One subsystem of EMBL GEMs Corynebacterium mastitidis DSM 44356, a genome-scale metabolic model of Corynebacterium mastitidis DSM 44356: 9 reactions and 10 genes.
The model file names no subsystems; reactions are grouped by the subsystem or pathway that their identifiers have in BiGG, VMH, KEGG or MetaCyc, so a group may be only a fragment of its pathway.

reaction | equation | compartment | EC | gene rule | PMID
Oxoglutarate dehydrogenase (dihydrolipoamide S-succinyltransferase) | CoA + S Succinyldihydrolipoamide → Succinyl-CoA + Dihydrolipoamide | cytosol | 2.3.1.61 | sucB [WP_026165868_1] | -
Fumarase | Fumarate + H2O ⇌ L-Malate | cytosol | 4.2.1.2 | B140_RS0108845 [WP_018119002_1] | -
Malate dehydrogenase | L-Malate + NAD+ ⇌ H+ + NADH + Oxaloacetate | cytosol | 1.1.1.37 | B140_RS0102060 [WP_018117691_1] or B140_RS12000 [WP_018118254_1] | -
Citrate synthase | Acetyl-CoA + H2O + Oxaloacetate → Citrate + CoA + H+ | cytosol | 2.3.3.3 | B140_RS0106065 [WP_018118463_1] or B140_RS0109625 [WP_018119151_1] | -
Aconitase | Citrate ⇌ Isocitrate | cytosol | 4.2.1.3 | WP_026166155.1 | -
Isocitrate dehydrogenase (NADP) | Isocitrate + NADP+ ⇌ 2-Oxoglutarate + CO2 + NADPH | cytosol | 1.1.1.42 | B140_RS0105965 [WP_018118443_1] | -
2 oxoglutarate decarboxylase | 2-Oxoglutarate + H+ → CO2 + Succinic semialdehyde | cytosol | 4.1.1.71 | B140_RS0107370 [WP_026166121_1] | -
Malate dehydrogenase (ubiquinone 8 as acceptor) | L-Malate + Ubiquinone-8 → Oxaloacetate + Ubiquinol-8 | cytosol | - | mqo [WP_018117386_1] | -
Malate dehydrogenase (menaquinone 8 as acceptor) | L-Malate + Menaquinone 8 → Menaquinol 8 + Oxaloacetate | cytosol | - | mqo [WP_018117386_1] | -

Subsystem: Citric Acid Cycle